One subsystem of modelPP_Inulinase (edkerk/pcSecYeastSpecies), a genome-scale metabolic model of Komagataella phaffii GS115: 27 reactions.
The model file names no subsystems; reactions are grouped by the subsystem or pathway that their identifiers have in BiGG, VMH, KEGG or MetaCyc, so a group may be only a fragment of its pathway.

1. 3-(4-hydroxyphenyl)pyruvate peroxisomal transport via proton symport
   H+ [cytoplasm] + 3-(4-Hydroxyphenyl)pyruvate [cytoplasm] ⇌ H+ [peroxisome] + 3-(4-Hydroxyphenyl)pyruvate [peroxisome]

2. 4-hydroxy-2-oxoglutarate peroxisomal transport via diffusion
   4-Hydroxy-2-oxoglutarate [cytoplasm] ⇌ 4-Hydroxy-2-oxoglutarate [peroxisome]

3. acetylcarnitine transport out of peroxisome
   O-Acetylcarnitine [peroxisome] → O-Acetylcarnitine [cytoplasm]

4. acetate transport, peroxisomal
   Acetate [cytoplasm] ⇌ Acetate [peroxisome]

5. AKG transporter, peroxisome
   2-Oxoglutarate [cytoplasm] ⇌ 2-Oxoglutarate [peroxisome]

6. CO2 peroxisomal transport
   CO2 [cytoplasm] ⇌ CO2 [peroxisome]

7. carnitine transport into peroxsiome
   Carnitine [cytoplasm] → Carnitine [peroxisome]

8. cystathione peroxisomal transport
   L-Cystathionine [cytoplasm] ⇌ L-Cystathionine [peroxisome]

9. L-erythro-4-hydroxyglutamate peroxisomal transport via diffusion
   L-erythro-4-Hydroxyglutamate [cytoplasm] ⇌ L-erythro-4-Hydroxyglutamate [peroxisome]

10. fatty acid peroxisomal transport
   Decanoate [cytoplasm] → Decanoate [peroxisome]

11. fatty acid peroxisomal transport
   Dodecanoate [cytoplasm] → Dodecanoate [peroxisome]

12. fatty acid peroxisomal transport
   octanoate [cytoplasm] → octanoate [peroxisome]

13. glyoxylate transport, peroxisomal
   Glyoxylate [cytoplasm] ⇌ Glyoxylate [peroxisome]

14. Homocysteine peroxisomal transport via proton symport
   H+ [cytoplasm] + L-Homocysteine [cytoplasm] ⇌ H+ [peroxisome] + L-Homocysteine [peroxisome]

15. NMN peroxisomal transport via proton symport
   H+ [cytoplasm] + Nicotinamide D-ribonucleotide [cytoplasm] ⇌ H+ [peroxisome] + Nicotinamide D-ribonucleotide [peroxisome]

16. phosphate peroxisomal transport via proton symport
   H+ [cytoplasm] + Phosphate [cytoplasm] ⇌ H+ [peroxisome] + Phosphate [peroxisome]

17. oxidized thioredoxin peroxisomal transport via diffusion
   Oxidized thioredoxin [cytoplasm] ⇌ Oxidized thioredoxin [peroxisome]

18. reduced thioredoxin peroxisomal transport via diffusion
   Reduced thioredoxin [cytoplasm] ⇌ Reduced thioredoxin [peroxisome]

19. coenzyme A transport, peroxisomal
   CoA [cytoplasm] ⇌ CoA [peroxisome]

20. Diphosphate transporter, peroxisome
   Diphosphate [peroxisome] ⇌ Diphosphate [cytoplasm]

21. aspartate-glutamate peroxisomal shuttle
   L-Aspartate [cytoplasm] + L-Glutamate [peroxisome] ⇌ L-Glutamate [cytoplasm] + L-Aspartate [peroxisome]

22. carnitine-acetylcarnitine carrier, peroxisomal
   Carnitine [cytoplasm] + O-Acetylcarnitine [peroxisome] → O-Acetylcarnitine [cytoplasm] + Carnitine [peroxisome]

23. ammonia peroxisomal transport
   Ammonium [cytoplasm] ⇌ Ammonium [peroxisome]

24. H2O transport, peroxisomal
   H2O [cytoplasm] ⇌ H2O [peroxisome]

25. citrate/malate antiport into peroxisome
   L-Malate [cytoplasm] + Citrate [peroxisome] ⇌ L-Malate [peroxisome] + Citrate [cytoplasm]

26. citrate/isocitrate antiport into peroxisome
   Isocitrate [peroxisome] + Citrate [cytoplasm] ⇌ Isocitrate [cytoplasm] + Citrate [peroxisome]

27. malate/oxaloacetate shuttle
   Oxaloacetate [cytoplasm] + L-Malate [peroxisome] ⇌ L-Malate [cytoplasm] + Oxaloacetate [peroxisome]

Subsystem: Transport, Peroxisomal